Transport in Saccharomyces cerevisiae S288C (part 12 of 32)
Subsystem of ecYeast9-basic (HanhanXioyoge/ECOMAP), a genome-scale metabolic model of Saccharomyces cerevisiae S288C. It holds 4399 reactions and 664 genes.
The model file names no subsystems; reactions are grouped by the subsystem or pathway that their identifiers have in BiGG, VMH, KEGG or MetaCyc, so a group may be only a fragment of its pathway.

1419. L-malate transport (reversible)
   (S)-malate [cytoplasm] -> (S)-malate [extracellular]

1420. L-malate transport
   (S)-malate [extracellular] -> (S)-malate [cytoplasm]

1421. malate/oxaloacetate shuttle (reversible)
   (S)-malate [cytoplasm] + oxaloacetate [peroxisome] -> (S)-malate [peroxisome] + oxaloacetate [cytoplasm]

1422. malate/oxaloacetate shuttle
   (S)-malate [peroxisome] + oxaloacetate [cytoplasm] -> (S)-malate [cytoplasm] + oxaloacetate [peroxisome]

1423. oxaloacetate transport
   H+ [cytoplasm] + oxaloacetate [cytoplasm] + 0.79388 prot_pool [cytoplasm] -> H+ [mitochondrion] + oxaloacetate [mitochondrion]
   Genes: OAC1 [YKL120W]

1424. malate dehydrogenase (reversible), EC 1.1.1.37
   H+ [mitochondrion] + NADH [mitochondrion] + oxaloacetate [mitochondrion] + 0.0520104 prot_pool [cytoplasm] -> (S)-malate [mitochondrion] + NAD [mitochondrion]
   Genes: MDH1 [YKL085W]

1425. oxaloacetate transport
   oxaloacetate [cytoplasm] -> oxaloacetate [extracellular]

1426. oxaloacetate transport (reversible)
   oxaloacetate [extracellular] -> oxaloacetate [cytoplasm]

1427. citrate transport
   citrate [cytoplasm] + phosphoenolpyruvate [mitochondrion] + 0.726581 prot_pool [cytoplasm] -> citrate [mitochondrion] + phosphoenolpyruvate [cytoplasm]
   Genes: CTP1 [YBR291C]

1428. citrate transport (reversible)
   citrate [mitochondrion] + phosphoenolpyruvate [cytoplasm] + 0.726581 prot_pool [cytoplasm] -> citrate [cytoplasm] + phosphoenolpyruvate [mitochondrion]
   Genes: CTP1 [YBR291C]

1429. citrate transport
   citrate [cytoplasm] + isocitrate [mitochondrion] + 0.726581 prot_pool [cytoplasm] -> citrate [mitochondrion] + isocitrate [cytoplasm]
   Genes: CTP1 [YBR291C]

1430. citrate transport (reversible)
   citrate [mitochondrion] + isocitrate [cytoplasm] + 0.726581 prot_pool [cytoplasm] -> citrate [cytoplasm] + isocitrate [mitochondrion]
   Genes: CTP1 [YBR291C]

1431. citrate transport (reversible)
   citrate [cytoplasm] -> citrate [extracellular]

1432. citrate transport
   citrate [extracellular] -> citrate [cytoplasm]

1433. citrate/isocitrate antiport
   citrate [cytoplasm] + isocitrate [peroxisome] -> citrate [peroxisome] + isocitrate [cytoplasm]

1434. isocitrate dehydrogenase (NAD+), EC 1.1.1.41
   isocitrate [mitochondrion] + NAD [mitochondrion] + 2.92826 prot_pool [cytoplasm] -> 2-oxoglutarate [mitochondrion] + CO2 [mitochondrion] + NADH [mitochondrion]
   Genes: IDH1 [YNL037C] and IDH2 [YOR136W]

1435. citrate hydroxymutase (reversible), EC 4.2.1.-
   isocitrate [mitochondrion] + 0.998955 prot_pool [cytoplasm] -> citrate [mitochondrion]
   Genes: ACO2 [YJL200C]

1436. citrate hydroxymutase, EC 4.2.1.-
   citrate [mitochondrion] + 1.25119 prot_pool [cytoplasm] -> isocitrate [mitochondrion]
   Genes: ACO2 [YJL200C]

1437. 2-deoxy-D-arabino-heptulosonate 7-phosphate synthetase, EC 2.5.1.54
   D-erythrose 4-phosphate [mitochondrion] + H2O [mitochondrion] + phosphoenolpyruvate [mitochondrion] + 0.0905032 prot_pool [cytoplasm] -> 7-phospho-2-dehydro-3-deoxy-D-arabino-heptonic acid [mitochondrion] + phosphate [mitochondrion]
   Genes: ARO3 [YDR035W] or ARO4 [YBR249C]

1438. 2-dehydro-3-deoxy-D-arabino-heptonate7-phohsphate transport (reversible)
   7-phospho-2-dehydro-3-deoxy-D-arabino-heptonic acid [mitochondrion] -> 7-phospho-2-dehydro-3-deoxy-D-arabino-heptonic acid [cytoplasm]

1439. 2-dehydro-3-deoxy-D-arabino-heptonate7-phohsphate transport
   7-phospho-2-dehydro-3-deoxy-D-arabino-heptonic acid [cytoplasm] -> 7-phospho-2-dehydro-3-deoxy-D-arabino-heptonic acid [mitochondrion]

1440. Phosphoenolpyruvate transport in via proton symport (reversible)
   H+ [cytoplasm] + phosphoenolpyruvate [cytoplasm] -> H+ [extracellular] + phosphoenolpyruvate [extracellular]

1441. Phosphoenolpyruvate transport in via proton symport
   H+ [extracellular] + phosphoenolpyruvate [extracellular] -> H+ [cytoplasm] + phosphoenolpyruvate [cytoplasm]

1442. valyl-tRNA synthetase, EC 6.1.1.9
   ATP [mitochondrion] + L-valine [mitochondrion] + tRNA(Val) [mitochondrion] + 0.698722 prot_pool [cytoplasm] -> AMP [mitochondrion] + diphosphate [mitochondrion] + Val-tRNA(Val) [mitochondrion]
   Genes: VAS1 [YGR094W]

1443. valine transport (reversible)
   L-valine [mitochondrion] -> L-valine [cytoplasm]

1444. L-valine transport (reversible)
   H+ [cytoplasm] + L-valine [cytoplasm] + 1.48275 prot_pool [cytoplasm] -> H+ [extracellular] + L-valine [extracellular]
   Genes: BAP2 [YBR068C] or TAT1 [YBR069C] or AGP1 [YCL025C] or BAP3 [YDR046C] or GAP1 [YKR039W]

1445. L-valine transport
   H+ [extracellular] + L-valine [extracellular] + 1.48275 prot_pool [cytoplasm] -> H+ [cytoplasm] + L-valine [cytoplasm]
   Genes: BAP2 [YBR068C] or TAT1 [YBR069C] or AGP1 [YCL025C] or BAP3 [YDR046C] or GAP1 [YKR039W]

1446. valine transport
   L-valine [cytoplasm] -> L-valine [mitochondrion]

1447. tetrahydrofolate aminomethyltransferase, EC 1.4.4.2, 1.8.1.4, 2.1.2.10
   5,10-methenyl-THF [mitochondrion] + H2O [mitochondrion] + 0.0391566 prot_pool [cytoplasm] -> 5-formyltetrahydrofolic acid [mitochondrion] + H+ [mitochondrion]
   Genes: GCV3 [YAL044C] and GCV1 [YDR019C] and LPD1 [YFL018C] and GCV2 [YMR189W]

1448. 5-formethyltetrahydrofolate cyclo-ligase
   5-formyltetrahydrofolic acid [mitochondrion] + ATP [mitochondrion] + 6.68306 prot_pool [cytoplasm] -> 5,10-methenyl-THF [mitochondrion] + ADP [mitochondrion] + phosphate [mitochondrion]
   Genes: FAU1 [YER183C]

1449. leucyl-tRNA synthetase, EC 6.1.1.4
   ATP [mitochondrion] + L-leucine [mitochondrion] + tRNA(Leu) [mitochondrion] + 0.754963 prot_pool [cytoplasm] -> AMP [mitochondrion] + diphosphate [mitochondrion] + Leu-tRNA(Leu) [mitochondrion]
   Genes: NAM2 [YLR382C]

1450. Aspartyl-tRNA synthetase, EC 6.1.1.12
   ATP [mitochondrion] + L-aspartate [mitochondrion] + tRNA(Asp) [mitochondrion] + 3.12857 prot_pool [cytoplasm] -> AMP [mitochondrion] + Asp-tRNA(Asp) [mitochondrion] + diphosphate [mitochondrion]
   Genes: MSD1 [YPL104W]

1451. isoleucyl-tRNA synthetase, EC 6.1.1.5
   ATP [mitochondrion] + L-isoleucine [mitochondrion] + tRNA(Ile) [mitochondrion] + 0.400062 prot_pool [cytoplasm] -> AMP [mitochondrion] + diphosphate [mitochondrion] + Ile-tRNA(Ile) [mitochondrion]
   Genes: ISM1 [YPL040C]

1452. L-isoleucine transport
   L-isoleucine [mitochondrion] -> L-isoleucine [cytoplasm]

1453. L-isoleucine transport (reversible)
   L-isoleucine [cytoplasm] + 1.32891 prot_pool [cytoplasm] -> L-isoleucine [vacuole]
   Genes: ATG22 [YCL038C]

1454. L-isoleucine transport
   L-isoleucine [vacuole] + 1.32891 prot_pool [cytoplasm] -> L-isoleucine [cytoplasm]
   Genes: ATG22 [YCL038C]

1455. L-isoleucine transport
   H+ [vacuole] + L-isoleucine [cytoplasm] + 1.47575 prot_pool [cytoplasm] -> H+ [cytoplasm] + L-isoleucine [vacuole]
   Genes: AVT1 [YJR001W]

1456. L-isoleucine transport
   H+ [vacuole] + L-isoleucine [vacuole] + 1.70413 prot_pool [cytoplasm] -> H+ [cytoplasm] + L-isoleucine [cytoplasm]
   Genes: AVT3 [YKL146W] or AVT4 [YNL101W]

1457. L-isoleucine transport (reversible)
   H+ [cytoplasm] + L-isoleucine [cytoplasm] + 1.48275 prot_pool [cytoplasm] -> H+ [extracellular] + L-isoleucine [extracellular]
   Genes: BAP2 [YBR068C] or TAT1 [YBR069C] or AGP1 [YCL025C] or BAP3 [YDR046C] or GAP1 [YKR039W]

1458. L-isoleucine transport
   H+ [extracellular] + L-isoleucine [extracellular] + 1.48275 prot_pool [cytoplasm] -> H+ [cytoplasm] + L-isoleucine [cytoplasm]
   Genes: BAP2 [YBR068C] or TAT1 [YBR069C] or AGP1 [YCL025C] or BAP3 [YDR046C] or GAP1 [YKR039W]

1459. isocitrate dehydrogenase (NADP+), peroxisomal, EC 1.1.1.42
   isocitrate [peroxisome] + NADP(+) [peroxisome] + 0.0521307 prot_pool [cytoplasm] -> 2-oxoglutarate [peroxisome] + CO2 [peroxisome] + NADPH [peroxisome]
   Genes: IDP3 [YNL009W]

1460. malate synthase, EC 2.3.3.9
   acetyl-CoA [peroxisome] + glyoxylate [peroxisome] + H2O [peroxisome] + 0.908435 prot_pool [cytoplasm] -> (S)-malate [peroxisome] + CoA [peroxisome] + H+ [peroxisome]
   Genes: MLS1 [YNL117W]

1461. acyl-CoA oxidase (docosanoyl-CoA), EC 1.3.3.6
   oxygen [peroxisome] + docosanoyl-CoA [peroxisome] + 2.71769 prot_pool [cytoplasm] -> hydrogen peroxide [peroxisome] + trans-docos-2-enoyl-CoA [peroxisome]
   Genes: POX1 [YGL205W]

1462. 2-enoyl-CoA hydratase (3-hydroxydocosanoyl-CoA), EC 1.1.1.n12, 4.2.1.119
   H2O [peroxisome] + trans-docos-2-enoyl-CoA [peroxisome] + 0.0706637 prot_pool [cytoplasm] -> (R)-3-hydroxydocosanoyl-CoA [peroxisome]
   Genes: FOX2 [YKR009C]

1463. 3-hydroxyacyl-CoA dehydrogenase (3-oxodocosanoyl-CoA), EC 1.1.1.n12, 4.2.1.119
   NAD [peroxisome] + (R)-3-hydroxydocosanoyl-CoA [peroxisome] + 0.0706637 prot_pool [cytoplasm] -> H+ [peroxisome] + NADH [peroxisome] + 3-oxodocosanoyl-CoA [peroxisome]
   Genes: FOX2 [YKR009C]

1464. acetyl-CoA C-acyltransferase (icosanoyl-CoA), EC 2.3.1.16
   CoA [peroxisome] + 3-oxodocosanoyl-CoA [peroxisome] + 0.839527 prot_pool [cytoplasm] -> acetyl-CoA [peroxisome] + icosanoyl-CoA [peroxisome]
   Genes: POT1 [YIL160C]

1465. acyl-CoA oxidase (icosanoyl-CoA), EC 1.3.3.6
   oxygen [peroxisome] + icosanoyl-CoA [peroxisome] + 2.71769 prot_pool [cytoplasm] -> hydrogen peroxide [peroxisome] + trans-icos-2-enoyl-CoA [peroxisome]
   Genes: POX1 [YGL205W]

1466. 2-enoyl-CoA hydratase (3-hydroxyicosanoyl-CoA), EC 1.1.1.n12, 4.2.1.119
   H2O [peroxisome] + trans-icos-2-enoyl-CoA [peroxisome] + 0.0706637 prot_pool [cytoplasm] -> (R)-3-hydroxyicosanoyl-CoA [peroxisome]
   Genes: FOX2 [YKR009C]

1467. 3-hydroxyacyl-CoA dehydrogenase (3-oxoicosanoyl-CoA), EC 1.1.1.n12, 4.2.1.119
   NAD [peroxisome] + (R)-3-hydroxyicosanoyl-CoA [peroxisome] + 0.0706637 prot_pool [cytoplasm] -> H+ [peroxisome] + NADH [peroxisome] + 3-oxoicosanoyl-CoA [peroxisome]
   Genes: FOX2 [YKR009C]

1468. acetyl-CoA C-acyltransferase (stearoyl-CoA), EC 2.3.1.16
   CoA [peroxisome] + 3-oxoicosanoyl-CoA [peroxisome] + 0.839527 prot_pool [cytoplasm] -> acetyl-CoA [peroxisome] + stearoyl-CoA [peroxisome]
   Genes: POT1 [YIL160C]

1469. acyl-CoA oxidase (octadecanoyl-CoA), EC 1.3.3.6
   oxygen [peroxisome] + stearoyl-CoA [peroxisome] + 2.71769 prot_pool [cytoplasm] -> hydrogen peroxide [peroxisome] + trans-octadec-2-enoyl-CoA [peroxisome]
   Genes: POX1 [YGL205W]

1470. 2-enoyl-CoA hydratase (3-hydroxyoctadecanoyl-CoA), EC 1.1.1.n12, 4.2.1.119
   H2O [peroxisome] + trans-octadec-2-enoyl-CoA [peroxisome] + 0.0706637 prot_pool [cytoplasm] -> 3-hydroxyoctadecanoyl-CoA [peroxisome]
   Genes: FOX2 [YKR009C]

1471. 3-hydroxyacyl-CoA dehydrogenase (3-oxooctadecanoyl-CoA), EC 1.1.1.n12, 4.2.1.119
   3-hydroxyoctadecanoyl-CoA [peroxisome] + NAD [peroxisome] + 0.0706637 prot_pool [cytoplasm] -> 3-oxooctadecanoyl-CoA [peroxisome] + H+ [peroxisome] + NADH [peroxisome]
   Genes: FOX2 [YKR009C]

1472. acetyl-CoA C-acyltransferase (palmitoyl-CoA), EC 2.3.1.16
   3-oxooctadecanoyl-CoA [peroxisome] + CoA [peroxisome] + 0.839527 prot_pool [cytoplasm] -> acetyl-CoA [peroxisome] + palmitoyl-CoA [peroxisome]
   Genes: POT1 [YIL160C]

1473. fatty-acid--CoA ligase (hexadecanoate) (reversible), EC 6.2.1.3
   AMP [peroxisome] + diphosphate [peroxisome] + palmitoyl-CoA [peroxisome] + 66.1419 prot_pool [cytoplasm] -> ATP [peroxisome] + CoA [peroxisome] + palmitate [peroxisome]
   Genes: FAA2 [YER015W]

1474. fatty acid transport (reversible)
   palmitate [peroxisome] + 4.45237 prot_pool [cytoplasm] -> palmitate [cytoplasm]
   Genes: PXA2 [YKL188C] and PXA1 [YPL147W]

1475. hexadecanoate (n-C16:0) transport (reversible)
   palmitate [cytoplasm] + 3.95724 prot_pool [cytoplasm] -> palmitate [extracellular]
   Genes: FAT1 [YBR041W]

1476. hexadecanoate (n-C16:0) transport
   palmitate [extracellular] + 3.95724 prot_pool [cytoplasm] -> palmitate [cytoplasm]
   Genes: FAT1 [YBR041W]

1477. palmitate transport, cytoplasm-ER membrane
   palmitate [cytoplasm] -> palmitate [endoplasmic reticulum membrane]

1478. palmitate transport, cytoplasm-ER membrane (reversible)
   palmitate [endoplasmic reticulum membrane] -> palmitate [cytoplasm]

1479. hexadecanoate (n-C16:0) transport, cytoplasm-lipid particle
   palmitate [cytoplasm] -> palmitate [lipid particle]

1480. palmitate transport, cell envelope-cytoplasm (reversible)
   palmitate [cytoplasm] -> palmitate [cell envelope]

1481. palmitate transport, cell envelope-cytoplasm
   palmitate [cell envelope] -> palmitate [cytoplasm]

1482. palmitate transport, mitochondrial membrane-cytoplasm (reversible)
   palmitate [cytoplasm] -> palmitate [mitochondrial membrane]

1483. palmitate transport, mitochondrial membrane-cytoplasm
   palmitate [mitochondrial membrane] -> palmitate [cytoplasm]

1484. peroxisomal acyl-CoA thioesterase, EC 3.1.2.2
   H2O [peroxisome] + palmitoyl-CoA [peroxisome] + 302.252 prot_pool [cytoplasm] -> CoA [peroxisome] + H+ [peroxisome] + palmitate [peroxisome]
   Genes: TES1 [YJR019C]

1485. peroxisomal acyl-CoA thioesterase, EC 3.1.2.2
   H2O [peroxisome] + stearoyl-CoA [peroxisome] + 588.596 prot_pool [cytoplasm] -> CoA [peroxisome] + H+ [peroxisome] + stearate [peroxisome]
   Genes: TES1 [YJR019C]

1486. fatty-acid--CoA ligase (octadecanoate), peroxisome, EC 6.2.1.3
   ATP [peroxisome] + CoA [peroxisome] + stearate [peroxisome] + 799.215 prot_pool [cytoplasm] -> AMP [peroxisome] + diphosphate [peroxisome] + stearoyl-CoA [peroxisome]
   Genes: FAA2 [YER015W]

1487. fatty-acid--CoA ligase (octadecanoate), peroxisome (reversible), EC 6.2.1.3
   AMP [peroxisome] + diphosphate [peroxisome] + stearoyl-CoA [peroxisome] + 66.1419 prot_pool [cytoplasm] -> ATP [peroxisome] + CoA [peroxisome] + stearate [peroxisome]
   Genes: FAA2 [YER015W]

1488. tetracosanoyl-CoA transport, cytoplasm-ER membrane
   tetracosanoyl-CoA [cytoplasm] -> tetracosanoyl-CoA [endoplasmic reticulum membrane]

1489. tetracosanoyl-CoA transport, cytoplasm-ER membrane (reversible)
   tetracosanoyl-CoA [endoplasmic reticulum membrane] -> tetracosanoyl-CoA [cytoplasm]

1490. tetracosanoyl-CoA transport, lipid particle-cytoplasm (reversible)
   tetracosanoyl-CoA [cytoplasm] -> tetracosanoyl-CoA [lipid particle]

1491. tetracosanoyl-CoA transport, lipid particle-cytoplasm
   tetracosanoyl-CoA [lipid particle] -> tetracosanoyl-CoA [cytoplasm]

1492. tetracosanoyl-CoA transport, cell envelope-cytoplasm (reversible)
   tetracosanoyl-CoA [cytoplasm] -> tetracosanoyl-CoA [cell envelope]

1493. ceramide-2 synthase (26C), EC 2.3.1.24
   hexacosanoyl-CoA [endoplasmic reticulum] + phytosphingosine [endoplasmic reticulum] + 618.717 prot_pool [cytoplasm] -> ceramide-2 (C26) [endoplasmic reticulum] + CoA [endoplasmic reticulum] + H+ [endoplasmic reticulum]
   Genes: LAC1 [YKL008C] and LAG1 [YHL003C] and LIP1 [YMR298W]

1494. dihydroceramidase, EC 3.5.1.-
   ceramide-2 (C26) [endoplasmic reticulum] + H2O [endoplasmic reticulum] + 6.21605 prot_pool [cytoplasm] -> cerotic acid [endoplasmic reticulum] + phytosphingosine [endoplasmic reticulum]
   Genes: YDC1 [YPL087W]

1495. dihydroceramidase, EC 3.5.1.-
   cerotic acid [endoplasmic reticulum] + sphinganine [endoplasmic reticulum] + 5.06206 prot_pool [cytoplasm] -> ceramide-1 (C26) [endoplasmic reticulum] + H2O [endoplasmic reticulum]
   Genes: YDC1 [YPL087W]

1496. ceramide-1 hydroxylase (26C), EC 1.-.-.-
   ceramide-1 (C26) [endoplasmic reticulum] + H+ [endoplasmic reticulum] + NADPH [endoplasmic reticulum] + oxygen [endoplasmic reticulum] + 9.1894 prot_pool [cytoplasm] -> ceramide-2' (C26) [endoplasmic reticulum] + H2O [endoplasmic reticulum] + NADP(+) [endoplasmic reticulum]
   Genes: SCS7 [YMR272C]

1497. ceramide-2' (sphinganine:n-C26:0OH) transport
   ceramide-2' (C26) [endoplasmic reticulum] -> ceramide-2' (C26) [Golgi]

1498. ceramide-2' (sphinganine:n-C26:0OH) transport (reversible)
   ceramide-2' (C26) [Golgi] -> ceramide-2' (C26) [endoplasmic reticulum]

1499. IPC synthase (PI (1-16:0, 2-16:1) ceramide-2' (C26)), EC 2.-.-.-
   ceramide-2' (C26) [Golgi] + 1-phosphatidyl-1D-myo-inositol (1-16:0, 2-16:1) [Golgi membrane] + 5.15649 prot_pool [cytoplasm] -> inositol-P-ceramide B' (C26) [Golgi] + diglyceride (1-16:0, 2-16:1) [Golgi membrane]
   Genes: KEI1 [YDR367W] and AUR1 [YKL004W]

1500. MIPC synthase, EC 2.-.-.-, 2.4.-.-
   GDP-alpha-D-mannose [Golgi] + inositol-P-ceramide B' (C26) [Golgi] + 7.23483 prot_pool [cytoplasm] -> GDP [Golgi] + H+ [Golgi] + mannosylinositol phosphorylceramide B' (C26) [Golgi]
   Genes: (CSG2 [YBR036C] and CSH1 [YBR161W]) or (CSG2 [YBR036C] and SUR1 [YPL057C])

1501. mannosylinositol phosphorylceramide B' (C26) [Golgi] SLIME rxn
   mannosylinositol phosphorylceramide B' (C26) [Golgi] -> 1.10046 mannosylinositol phosphorylceramide backbone [Golgi] + 0.284483 C18:0 chain [cytoplasm] + 0.396698 C26:0 chain [cytoplasm]

1502. MIPC transport
   mannosylinositol phosphorylceramide B' (C26) [Golgi] -> mannosylinositol phosphorylceramide B' (C26) [endoplasmic reticulum]

1503. IPS phospholipase C, EC 3.1.4.-
   H2O [endoplasmic reticulum] + mannosylinositol phosphorylceramide B' (C26) [endoplasmic reticulum] + 5.17133 prot_pool [cytoplasm] -> ceramide-2' (C26) [endoplasmic reticulum] + mannose-1D-myo-inositol 1-phosphate [endoplasmic reticulum]
   Genes: ISC1 [YER019W]

1504. MIPC transport (reversible)
   mannosylinositol phosphorylceramide B' (C26) [endoplasmic reticulum] -> mannosylinositol phosphorylceramide B' (C26) [Golgi]

1505. inositolphosphotransferase (PI (1-16:0, 2-16:1) MIPC-B' (C26)), EC 2.-.-.-
   mannosylinositol phosphorylceramide B' (C26) [Golgi] + 1-phosphatidyl-1D-myo-inositol (1-16:0, 2-16:1) [Golgi membrane] + 0.988344 prot_pool [cytoplasm] -> inositol phosphomannosylinositol phosphoceramide B' (C26) [Golgi] + diglyceride (1-16:0, 2-16:1) [Golgi membrane]
   Genes: IPT1 [YDR072C]

1506. inositol phosphomannosylinositol phosphoceramide B' (C26) [Golgi] SLIME rxn
   inositol phosphomannosylinositol phosphoceramide B' (C26) [Golgi] -> 1.34258 inositol phosphomannosylinositol phosphoceramide backbone [Golgi] + 0.284483 C18:0 chain [cytoplasm] + 0.396698 C26:0 chain [cytoplasm]

1507. M(IP)2C transport
   inositol phosphomannosylinositol phosphoceramide B' (C26) [Golgi] -> inositol phosphomannosylinositol phosphoceramide B' (C26) [endoplasmic reticulum]

1508. IPS phospholipase C, EC 3.1.4.-
   H2O [endoplasmic reticulum] + inositol phosphomannosylinositol phosphoceramide B' (C26) [endoplasmic reticulum] + 3.67046 prot_pool [cytoplasm] -> ceramide-2' (C26) [endoplasmic reticulum] + mannose-(1D-myo-inositol 1-phosphate)2 [endoplasmic reticulum]
   Genes: ISC1 [YER019W]

1509. M(IP)2C transport (reversible)
   inositol phosphomannosylinositol phosphoceramide B' (C26) [endoplasmic reticulum] -> inositol phosphomannosylinositol phosphoceramide B' (C26) [Golgi]

1510. inositolphosphotransferase (PI (1-16:1, 2-16:1) MIPC-B' (C26)), EC 2.-.-.-
   mannosylinositol phosphorylceramide B' (C26) [Golgi] + 1-phosphatidyl-1D-myo-inositol (1-16:1, 2-16:1) [Golgi membrane] + 2.17573 prot_pool [cytoplasm] -> inositol phosphomannosylinositol phosphoceramide B' (C26) [Golgi] + diglyceride (1-16:1, 2-16:1) [Golgi membrane]
   Genes: IPT1 [YDR072C]

1511. inositolphosphotransferase (PI (1-18:0, 2-16:1) MIPC-B' (C26)), EC 2.-.-.-
   mannosylinositol phosphorylceramide B' (C26) [Golgi] + 1-phosphatidyl-1D-myo-inositol (1-18:0, 2-16:1) [Golgi membrane] + 1.01301 prot_pool [cytoplasm] -> inositol phosphomannosylinositol phosphoceramide B' (C26) [Golgi] + diglyceride (1-18:0, 2-16:1) [Golgi membrane]
   Genes: IPT1 [YDR072C]

1512. inositolphosphotransferase (PI (1-18:1, 2-16:1) MIPC-B' (C26)), EC 2.-.-.-
   mannosylinositol phosphorylceramide B' (C26) [Golgi] + 1-phosphatidyl-1D-myo-inositol (1-18:1, 2-16:1) [Golgi membrane] + 0.905664 prot_pool [cytoplasm] -> inositol phosphomannosylinositol phosphoceramide B' (C26) [Golgi] + diglyceride (1-18:1, 2-16:1) [Golgi membrane]
   Genes: IPT1 [YDR072C]

1513. inositolphosphotransferase (PI (1-16:0, 2-18:1) MIPC-B' (C26)), EC 2.-.-.-
   mannosylinositol phosphorylceramide B' (C26) [Golgi] + 1-phosphatidyl-1D-myo-inositol (1-16:0, 2-18:1) [Golgi membrane] + 1.52398 prot_pool [cytoplasm] -> inositol phosphomannosylinositol phosphoceramide B' (C26) [Golgi] + diglyceride (1-16:0, 2-18:1) [Golgi membrane]
   Genes: IPT1 [YDR072C]

1514. inositolphosphotransferase (PI (1-16:1, 2-18:1) MIPC-B' (C26)), EC 2.-.-.-
   mannosylinositol phosphorylceramide B' (C26) [Golgi] + 1-phosphatidyl-1D-myo-inositol (1-16:1, 2-18:1) [Golgi membrane] + 0.905664 prot_pool [cytoplasm] -> inositol phosphomannosylinositol phosphoceramide B' (C26) [Golgi] + diglyceride (1-16:1, 2-18:1) [Golgi membrane]
   Genes: IPT1 [YDR072C]

1515. inositolphosphotransferase (PI (1-18:0, 2-18:1) MIPC-B' (C26)), EC 2.-.-.-
   mannosylinositol phosphorylceramide B' (C26) [Golgi] + 1-phosphatidyl-1D-myo-inositol (1-18:0, 2-18:1) [Golgi membrane] + 1.60218 prot_pool [cytoplasm] -> inositol phosphomannosylinositol phosphoceramide B' (C26) [Golgi] + diglyceride (1-18:0, 2-18:1) [Golgi membrane]
   Genes: IPT1 [YDR072C]

1516. inositolphosphotransferase (PI (1-18:1, 2-18:1) MIPC-B' (C26)), EC 2.-.-.-
   mannosylinositol phosphorylceramide B' (C26) [Golgi] + 1-phosphatidyl-1D-myo-inositol (1-18:1, 2-18:1) [Golgi membrane] + 0.910212 prot_pool [cytoplasm] -> inositol phosphomannosylinositol phosphoceramide B' (C26) [Golgi] + diglyceride (1-18:1, 2-18:1) [Golgi membrane]
   Genes: IPT1 [YDR072C]

1517. inositol-P-ceramide B' (C26) [Golgi] SLIME rxn
   inositol-P-ceramide B' (C26) [Golgi] -> 0.938317 inositol-P-ceramide backbone [Golgi] + 0.284483 C18:0 chain [cytoplasm] + 0.396698 C26:0 chain [cytoplasm]

1518. IPC transport
   inositol-P-ceramide B' (C26) [Golgi] -> inositol-P-ceramide B' (C26) [endoplasmic reticulum]

1519. IPS phospholipase C, EC 3.1.4.-
   H2O [endoplasmic reticulum] + inositol-P-ceramide B' (C26) [endoplasmic reticulum] + 5.63287 prot_pool [cytoplasm] -> 1D-myo-inositol 1-phosphate [endoplasmic reticulum] + ceramide-2' (C26) [endoplasmic reticulum] + 2 H+ [endoplasmic reticulum]
   Genes: ISC1 [YER019W]

1520. IPC transport (reversible)
   inositol-P-ceramide B' (C26) [endoplasmic reticulum] -> inositol-P-ceramide B' (C26) [Golgi]

1521. IPC synthase (PI (1-16:1, 2-16:1) ceramide-2' (C26)), EC 2.-.-.-
   ceramide-2' (C26) [Golgi] + 1-phosphatidyl-1D-myo-inositol (1-16:1, 2-16:1) [Golgi membrane] + 32.4934 prot_pool [cytoplasm] -> inositol-P-ceramide B' (C26) [Golgi] + diglyceride (1-16:1, 2-16:1) [Golgi membrane]
   Genes: KEI1 [YDR367W] and AUR1 [YKL004W]

1522. IPC synthase (PI (1-18:0, 2-16:1) ceramide-2' (C26)), EC 2.-.-.-
   ceramide-2' (C26) [Golgi] + 1-phosphatidyl-1D-myo-inositol (1-18:0, 2-16:1) [Golgi membrane] + 5.5125 prot_pool [cytoplasm] -> inositol-P-ceramide B' (C26) [Golgi] + diglyceride (1-18:0, 2-16:1) [Golgi membrane]
   Genes: KEI1 [YDR367W] and AUR1 [YKL004W]

1523. IPC synthase (PI (1-18:1, 2-16:1) ceramide-2' (C26)), EC 2.-.-.-
   ceramide-2' (C26) [Golgi] + 1-phosphatidyl-1D-myo-inositol (1-18:1, 2-16:1) [Golgi membrane] + 4.10975 prot_pool [cytoplasm] -> inositol-P-ceramide B' (C26) [Golgi] + diglyceride (1-18:1, 2-16:1) [Golgi membrane]
   Genes: KEI1 [YDR367W] and AUR1 [YKL004W]

1524. IPC synthase (PI (1-16:0, 2-18:1) ceramide-2' (C26)), EC 2.-.-.-
   ceramide-2' (C26) [Golgi] + 1-phosphatidyl-1D-myo-inositol (1-16:0, 2-18:1) [Golgi membrane] + 12.0222 prot_pool [cytoplasm] -> inositol-P-ceramide B' (C26) [Golgi] + diglyceride (1-16:0, 2-18:1) [Golgi membrane]
   Genes: KEI1 [YDR367W] and AUR1 [YKL004W]

1525. IPC synthase (PI (1-16:1, 2-18:1) ceramide-2' (C26)), EC 2.-.-.-
   ceramide-2' (C26) [Golgi] + 1-phosphatidyl-1D-myo-inositol (1-16:1, 2-18:1) [Golgi membrane] + 4.10975 prot_pool [cytoplasm] -> inositol-P-ceramide B' (C26) [Golgi] + diglyceride (1-16:1, 2-18:1) [Golgi membrane]
   Genes: KEI1 [YDR367W] and AUR1 [YKL004W]

1526. IPC synthase (PI (1-18:0, 2-18:1) ceramide-2' (C26)), EC 2.-.-.-
   ceramide-2' (C26) [Golgi] + 1-phosphatidyl-1D-myo-inositol (1-18:0, 2-18:1) [Golgi membrane] + 12.9724 prot_pool [cytoplasm] -> inositol-P-ceramide B' (C26) [Golgi] + diglyceride (1-18:0, 2-18:1) [Golgi membrane]
   Genes: KEI1 [YDR367W] and AUR1 [YKL004W]

1527. IPC synthase (PI (1-18:1, 2-18:1) ceramide-2' (C26)), EC 2.-.-.-
   ceramide-2' (C26) [Golgi] + 1-phosphatidyl-1D-myo-inositol (1-18:1, 2-18:1) [Golgi membrane] + 4.39008 prot_pool [cytoplasm] -> inositol-P-ceramide B' (C26) [Golgi] + diglyceride (1-18:1, 2-18:1) [Golgi membrane]
   Genes: KEI1 [YDR367W] and AUR1 [YKL004W]

1528. ceramide-2' (C26) [Golgi] SLIME rxn
   ceramide-2' (C26) [Golgi] -> 0.696195 ceramide backbone [Golgi] + 0.284483 C18:0 chain [cytoplasm] + 0.396698 C26:0 chain [cytoplasm]

1529. dihydroceramidase (reversible), EC 3.5.1.-
   ceramide-1 (C26) [endoplasmic reticulum] + H2O [endoplasmic reticulum] + 6.27647 prot_pool [cytoplasm] -> cerotic acid [endoplasmic reticulum] + sphinganine [endoplasmic reticulum]
   Genes: YDC1 [YPL087W]

1530. phytoceramidase, EC 1.14.14.-
   cerotic acid [endoplasmic reticulum] + phytosphingosine [endoplasmic reticulum] + 9.36665 prot_pool [cytoplasm] -> ceramide-2 (C26) [endoplasmic reticulum] + H2O [endoplasmic reticulum]
   Genes: DIT2 [YDR402C]

1531. ceramide transport (reversible)
   ceramide-2 (C26) [endoplasmic reticulum] -> ceramide-2 (C26) [Golgi]

1532. ceramide transport
   ceramide-2 (C26) [Golgi] -> ceramide-2 (C26) [endoplasmic reticulum]

1533. IPC synthase (PI (1-16:0, 2-16:1) ceramide-2 (C26)), EC 2.-.-.-
   ceramide-2 (C26) [Golgi] + 1-phosphatidyl-1D-myo-inositol (1-16:0, 2-16:1) [Golgi membrane] + 5.15649 prot_pool [cytoplasm] -> inositol-P-ceramide B (C26) [Golgi] + diglyceride (1-16:0, 2-16:1) [Golgi membrane]
   Genes: KEI1 [YDR367W] and AUR1 [YKL004W]

1534. MIPC synthase, EC 2.-.-.-, 2.4.-.-
   GDP-alpha-D-mannose [Golgi] + inositol-P-ceramide B (C26) [Golgi] + 7.20068 prot_pool [cytoplasm] -> GDP [Golgi] + H+ [Golgi] + mannosylinositol phosphorylceramide B (C26) [Golgi]
   Genes: (CSG2 [YBR036C] and CSH1 [YBR161W]) or (CSG2 [YBR036C] and SUR1 [YPL057C])

1535. mannosylinositol phosphorylceramide B (C26) [Golgi] SLIME rxn
   mannosylinositol phosphorylceramide B (C26) [Golgi] -> 1.10046 mannosylinositol phosphorylceramide backbone [Golgi] + 0.284483 C18:0 chain [cytoplasm] + 0.396698 C26:0 chain [cytoplasm]

1536. MIPC transport
   mannosylinositol phosphorylceramide B (C26) [Golgi] -> mannosylinositol phosphorylceramide B (C26) [endoplasmic reticulum]

1537. IPS phospholipase C, EC 3.1.4.-
   H2O [endoplasmic reticulum] + mannosylinositol phosphorylceramide B (C26) [endoplasmic reticulum] + 3.86837 prot_pool [cytoplasm] -> ceramide-2 (C26) [endoplasmic reticulum] + mannose-1D-myo-inositol 1-phosphate [endoplasmic reticulum]
   Genes: ISC1 [YER019W]

1538. MIPC transport (reversible)
   mannosylinositol phosphorylceramide B (C26) [endoplasmic reticulum] -> mannosylinositol phosphorylceramide B (C26) [Golgi]

1539. inositolphosphotransferase (PI (1-16:0, 2-16:1) MIPC-B (C26)), EC 2.-.-.-
   mannosylinositol phosphorylceramide B (C26) [Golgi] + 1-phosphatidyl-1D-myo-inositol (1-16:0, 2-16:1) [Golgi membrane] + 0.992619 prot_pool [cytoplasm] -> inositol phosphomannosylinositol phosphoceramide B (C26) [Golgi] + diglyceride (1-16:0, 2-16:1) [Golgi membrane]
   Genes: IPT1 [YDR072C]

1540. inositol phosphomannosylinositol phosphoceramide B (C26) [Golgi] SLIME rxn
   inositol phosphomannosylinositol phosphoceramide B (C26) [Golgi] -> 1.34258 inositol phosphomannosylinositol phosphoceramide backbone [Golgi] + 0.284483 C18:0 chain [cytoplasm] + 0.396698 C26:0 chain [cytoplasm]

1541. M(IP)2C transport
   inositol phosphomannosylinositol phosphoceramide B (C26) [Golgi] -> inositol phosphomannosylinositol phosphoceramide B (C26) [endoplasmic reticulum]

1542. IPS phospholipase C, EC 3.1.4.-
   H2O [endoplasmic reticulum] + inositol phosphomannosylinositol phosphoceramide B (C26) [endoplasmic reticulum] + 3.47732 prot_pool [cytoplasm] -> ceramide-2 (C26) [endoplasmic reticulum] + mannose-(1D-myo-inositol 1-phosphate)2 [endoplasmic reticulum]
   Genes: ISC1 [YER019W]

1543. M(IP)2C transport (reversible)
   inositol phosphomannosylinositol phosphoceramide B (C26) [endoplasmic reticulum] -> inositol phosphomannosylinositol phosphoceramide B (C26) [Golgi]

1544. inositolphosphotransferase (PI (1-16:1, 2-16:1) MIPC-B (C26)), EC 2.-.-.-
   mannosylinositol phosphorylceramide B (C26) [Golgi] + 1-phosphatidyl-1D-myo-inositol (1-16:1, 2-16:1) [Golgi membrane] + 1.71725 prot_pool [cytoplasm] -> inositol phosphomannosylinositol phosphoceramide B (C26) [Golgi] + diglyceride (1-16:1, 2-16:1) [Golgi membrane]
   Genes: IPT1 [YDR072C]

1545. inositolphosphotransferase (PI (1-18:0, 2-16:1) MIPC-B (C26)), EC 2.-.-.-
   mannosylinositol phosphorylceramide B (C26) [Golgi] + 1-phosphatidyl-1D-myo-inositol (1-18:0, 2-16:1) [Golgi membrane] + 1.01301 prot_pool [cytoplasm] -> inositol phosphomannosylinositol phosphoceramide B (C26) [Golgi] + diglyceride (1-18:0, 2-16:1) [Golgi membrane]
   Genes: IPT1 [YDR072C]

1546. inositolphosphotransferase (PI (1-18:1, 2-16:1) MIPC-B (C26)), EC 2.-.-.-
   mannosylinositol phosphorylceramide B (C26) [Golgi] + 1-phosphatidyl-1D-myo-inositol (1-18:1, 2-16:1) [Golgi membrane] + 0.905664 prot_pool [cytoplasm] -> inositol phosphomannosylinositol phosphoceramide B (C26) [Golgi] + diglyceride (1-18:1, 2-16:1) [Golgi membrane]
   Genes: IPT1 [YDR072C]

1547. inositolphosphotransferase (PI (1-16:0, 2-18:1) MIPC-B (C26)), EC 2.-.-.-
   mannosylinositol phosphorylceramide B (C26) [Golgi] + 1-phosphatidyl-1D-myo-inositol (1-16:0, 2-18:1) [Golgi membrane] + 1.52398 prot_pool [cytoplasm] -> inositol phosphomannosylinositol phosphoceramide B (C26) [Golgi] + diglyceride (1-16:0, 2-18:1) [Golgi membrane]
   Genes: IPT1 [YDR072C]

1548. inositolphosphotransferase (PI (1-16:1, 2-18:1) MIPC-B (C26)), EC 2.-.-.-
   mannosylinositol phosphorylceramide B (C26) [Golgi] + 1-phosphatidyl-1D-myo-inositol (1-16:1, 2-18:1) [Golgi membrane] + 0.905664 prot_pool [cytoplasm] -> inositol phosphomannosylinositol phosphoceramide B (C26) [Golgi] + diglyceride (1-16:1, 2-18:1) [Golgi membrane]
   Genes: IPT1 [YDR072C]

1549. inositolphosphotransferase (PI (1-18:0, 2-18:1) MIPC-B (C26)), EC 2.-.-.-
   mannosylinositol phosphorylceramide B (C26) [Golgi] + 1-phosphatidyl-1D-myo-inositol (1-18:0, 2-18:1) [Golgi membrane] + 1.60218 prot_pool [cytoplasm] -> inositol phosphomannosylinositol phosphoceramide B (C26) [Golgi] + diglyceride (1-18:0, 2-18:1) [Golgi membrane]
   Genes: IPT1 [YDR072C]

1550. inositolphosphotransferase (PI (1-18:1, 2-18:1) MIPC-B (C26)), EC 2.-.-.-
   mannosylinositol phosphorylceramide B (C26) [Golgi] + 1-phosphatidyl-1D-myo-inositol (1-18:1, 2-18:1) [Golgi membrane] + 0.910212 prot_pool [cytoplasm] -> inositol phosphomannosylinositol phosphoceramide B (C26) [Golgi] + diglyceride (1-18:1, 2-18:1) [Golgi membrane]
   Genes: IPT1 [YDR072C]

1551. inositol-P-ceramide B (C26) [Golgi] SLIME rxn
   inositol-P-ceramide B (C26) [Golgi] -> 0.938317 inositol-P-ceramide backbone [Golgi] + 0.284483 C18:0 chain [cytoplasm] + 0.396698 C26:0 chain [cytoplasm]

1552. IPC transport
   inositol-P-ceramide B (C26) [Golgi] -> inositol-P-ceramide B (C26) [endoplasmic reticulum]

1553. IPS phospholipase C, EC 3.1.4.-
   H2O [endoplasmic reticulum] + inositol-P-ceramide B (C26) [endoplasmic reticulum] + 5.18209 prot_pool [cytoplasm] -> 1D-myo-inositol 1-phosphate [endoplasmic reticulum] + ceramide-2 (C26) [endoplasmic reticulum] + 2 H+ [endoplasmic reticulum]
   Genes: ISC1 [YER019W]

1554. IPC transport (reversible)
   inositol-P-ceramide B (C26) [endoplasmic reticulum] -> inositol-P-ceramide B (C26) [Golgi]

1555. IPC synthase (PI (1-16:1, 2-16:1) ceramide-2 (C26)), EC 2.-.-.-
   ceramide-2 (C26) [Golgi] + 1-phosphatidyl-1D-myo-inositol (1-16:1, 2-16:1) [Golgi membrane] + 31.1807 prot_pool [cytoplasm] -> inositol-P-ceramide B (C26) [Golgi] + diglyceride (1-16:1, 2-16:1) [Golgi membrane]
   Genes: KEI1 [YDR367W] and AUR1 [YKL004W]

1556. IPC synthase (PI (1-18:0, 2-16:1) ceramide-2 (C26)), EC 2.-.-.-
   ceramide-2 (C26) [Golgi] + 1-phosphatidyl-1D-myo-inositol (1-18:0, 2-16:1) [Golgi membrane] + 5.5125 prot_pool [cytoplasm] -> inositol-P-ceramide B (C26) [Golgi] + diglyceride (1-18:0, 2-16:1) [Golgi membrane]
   Genes: KEI1 [YDR367W] and AUR1 [YKL004W]

1557. IPC synthase (PI (1-18:1, 2-16:1) ceramide-2 (C26)), EC 2.-.-.-
   ceramide-2 (C26) [Golgi] + 1-phosphatidyl-1D-myo-inositol (1-18:1, 2-16:1) [Golgi membrane] + 4.10975 prot_pool [cytoplasm] -> inositol-P-ceramide B (C26) [Golgi] + diglyceride (1-18:1, 2-16:1) [Golgi membrane]
   Genes: KEI1 [YDR367W] and AUR1 [YKL004W]

1558. IPC synthase (PI (1-16:0, 2-18:1) ceramide-2 (C26)), EC 2.-.-.-
   ceramide-2 (C26) [Golgi] + 1-phosphatidyl-1D-myo-inositol (1-16:0, 2-18:1) [Golgi membrane] + 12.0222 prot_pool [cytoplasm] -> inositol-P-ceramide B (C26) [Golgi] + diglyceride (1-16:0, 2-18:1) [Golgi membrane]
   Genes: KEI1 [YDR367W] and AUR1 [YKL004W]

1559. IPC synthase (PI (1-16:1, 2-18:1) ceramide-2 (C26)), EC 2.-.-.-
   ceramide-2 (C26) [Golgi] + 1-phosphatidyl-1D-myo-inositol (1-16:1, 2-18:1) [Golgi membrane] + 4.10975 prot_pool [cytoplasm] -> inositol-P-ceramide B (C26) [Golgi] + diglyceride (1-16:1, 2-18:1) [Golgi membrane]
   Genes: KEI1 [YDR367W] and AUR1 [YKL004W]

1560. IPC synthase (PI (1-18:0, 2-18:1) ceramide-2 (C26)), EC 2.-.-.-
   ceramide-2 (C26) [Golgi] + 1-phosphatidyl-1D-myo-inositol (1-18:0, 2-18:1) [Golgi membrane] + 12.9724 prot_pool [cytoplasm] -> inositol-P-ceramide B (C26) [Golgi] + diglyceride (1-18:0, 2-18:1) [Golgi membrane]
   Genes: KEI1 [YDR367W] and AUR1 [YKL004W]

1561. IPC synthase (PI (1-18:1, 2-18:1) ceramide-2 (C26)), EC 2.-.-.-
   ceramide-2 (C26) [Golgi] + 1-phosphatidyl-1D-myo-inositol (1-18:1, 2-18:1) [Golgi membrane] + 4.39008 prot_pool [cytoplasm] -> inositol-P-ceramide B (C26) [Golgi] + diglyceride (1-18:1, 2-18:1) [Golgi membrane]
   Genes: KEI1 [YDR367W] and AUR1 [YKL004W]

1562. ceramide-2 (C26) [Golgi] SLIME rxn
   ceramide-2 (C26) [Golgi] -> 0.696195 ceramide backbone [Golgi] + 0.284483 C18:0 chain [cytoplasm] + 0.396698 C26:0 chain [cytoplasm]

1563. cerotic acid transport, ER membrane-ER (reversible)
   cerotic acid [endoplasmic reticulum] -> cerotic acid [endoplasmic reticulum membrane]

1564. cerotic acid transport, ER membrane-lipid particle
   cerotic acid [endoplasmic reticulum membrane] -> cerotic acid [lipid particle]

1565. fatty-acid--CoA ligase (cerotic acid), lipid particle
   CoA [lipid particle] + ATP [lipid particle] + cerotic acid [lipid particle] + 6.67513 prot_pool [cytoplasm] -> diphosphate [lipid particle] + AMP [lipid particle] + hexacosanoyl-CoA [lipid particle]
   Genes: FAT1 [YBR041W]

1566. fatty-acid--CoA ligase (cerotic acid), lipid particle (reversible)
   diphosphate [lipid particle] + AMP [lipid particle] + hexacosanoyl-CoA [lipid particle] + 12.7821 prot_pool [cytoplasm] -> CoA [lipid particle] + ATP [lipid particle] + cerotic acid [lipid particle]
   Genes: FAT1 [YBR041W]

1567. cerotic acid transport, ER membrane-lipid particle (reversible)
   cerotic acid [lipid particle] -> cerotic acid [endoplasmic reticulum membrane]

1568. cerotic acid transport, cell envelope-ER membrane (reversible)
   cerotic acid [endoplasmic reticulum membrane] -> cerotic acid [cell envelope]

1569. fatty-acid--CoA ligase (cerotic acid), cell envelope, EC 6.2.1.3
   ATP [cell envelope] + CoA [cell envelope] + cerotic acid [cell envelope] + 746.619 prot_pool [cytoplasm] -> AMP [cell envelope] + diphosphate [cell envelope] + hexacosanoyl-CoA [cell envelope]
   Genes: FAA3 [YIL009W]

1570. fatty-acid--CoA ligase (cerotic acid), cell envelope (reversible), EC 6.2.1.3
   AMP [cell envelope] + diphosphate [cell envelope] + hexacosanoyl-CoA [cell envelope] + 61.7891 prot_pool [cytoplasm] -> ATP [cell envelope] + CoA [cell envelope] + cerotic acid [cell envelope]
   Genes: FAA3 [YIL009W]

1571. cerotic acid transport, cell envelope-ER membrane
   cerotic acid [cell envelope] -> cerotic acid [endoplasmic reticulum membrane]

1572. cerotic acid transport, ER membrane-ER
   cerotic acid [endoplasmic reticulum membrane] -> cerotic acid [endoplasmic reticulum]

1573. hexacosanoyl-CoA transport, cell envelope-cytoplasm
   hexacosanoyl-CoA [cell envelope] -> hexacosanoyl-CoA [cytoplasm]

1574. fatty acyl-CoA transport via ABC system (C26:0)
   ATP [cytoplasm] + H2O [cytoplasm] + hexacosanoyl-CoA [cytoplasm] + 7.235 prot_pool [cytoplasm] -> ADP [cytoplasm] + H+ [cytoplasm] + hexacosanoyl-CoA [peroxisome] + phosphate [cytoplasm]
   Genes: PXA2 [YKL188C] and PXA1 [YPL147W]

1575. acyl-CoA oxidase (hexacosanoyl-CoA), EC 1.3.3.6
   hexacosanoyl-CoA [peroxisome] + oxygen [peroxisome] + 2.71769 prot_pool [cytoplasm] -> hydrogen peroxide [peroxisome] + trans-hexacos-2-enoyl-CoA [peroxisome]
   Genes: POX1 [YGL205W]

1576. 2-enoyl-CoA hydratase (3-hydroxyhexacosanoyl-CoA), EC 1.1.1.n12, 4.2.1.119
   H2O [peroxisome] + trans-hexacos-2-enoyl-CoA [peroxisome] + 0.0706637 prot_pool [cytoplasm] -> (S)-3-hydroxyhexacosanoyl-CoA [peroxisome]
   Genes: FOX2 [YKR009C]

1577. 3-hydroxyacyl-CoA dehydrogenase (3-oxohexacosanoyl-CoA), EC 1.1.1.n12, 4.2.1.119
   (S)-3-hydroxyhexacosanoyl-CoA [peroxisome] + NAD [peroxisome] + 0.0706637 prot_pool [cytoplasm] -> 3-oxohexacosanoyl-CoA [peroxisome] + H+ [peroxisome] + NADH [peroxisome]
   Genes: FOX2 [YKR009C]

1578. acetyl-CoA C-acyltransferase (tetracosanoyl-CoA), EC 2.3.1.16
   3-oxohexacosanoyl-CoA [peroxisome] + CoA [peroxisome] + 0.839527 prot_pool [cytoplasm] -> acetyl-CoA [peroxisome] + tetracosanoyl-CoA [peroxisome]
   Genes: POT1 [YIL160C]

1579. hexacosanoyl-CoA transport, cytoplasm-ER membrane
   hexacosanoyl-CoA [cytoplasm] -> hexacosanoyl-CoA [endoplasmic reticulum membrane]

1580. hexacosanoyl-CoA transport, lipid particle-cytoplasm (reversible)
   hexacosanoyl-CoA [cytoplasm] -> hexacosanoyl-CoA [lipid particle]

1581. hexacosanoyl-CoA transport, lipid particle-cytoplasm
   hexacosanoyl-CoA [lipid particle] -> hexacosanoyl-CoA [cytoplasm]

1582. hexacosanoyl-CoA transport, cell envelope-cytoplasm (reversible)
   hexacosanoyl-CoA [cytoplasm] -> hexacosanoyl-CoA [cell envelope]